One subsystem of Burkholderia_SEED_model (YongNie-PKU/GSMM-models), a genome-scale metabolic model of an organism or community that the file does not name: 6 reactions and 12 genes.
The model file names no subsystems; reactions are grouped by the subsystem or pathway that their identifiers have in BiGG, VMH, KEGG or MetaCyc, so a group may be only a fragment of its pathway.

reaction | equation | compartment | EC | gene rule | PMID
ATP:D-ribulose-5-phosphate 1-phosphotransferase | ATP + D-Ribulose5-phosphate ⇌ ADP + H+ + D-Ribulose 1,5-bisphosphate | cytosol_0 | 2.7.1.19 | ABE33542.1 | -
3 phospho D glycerate carboxy lyase dimerizing D ribulose 1 5 bisphosphate forming | H2O + CO2 + D-Ribulose 1,5-bisphosphate ⇌ 2 H+ + 2 3-Phosphoglycerate | cytosol_0 | 4.1.1.39 | ABE33538.1 or ABE33539.1 | -
Sedoheptulose 1,7-bisphosphate D-glyceraldehyde-3-phosphate-lyase | Sedoheptulose 1,7-bisphosphate ⇌ Glycerone-phosphate + D-Erythrose4-phosphate | cytosol_0 | 4.1.2.-, 4.1.2.13 | (ABE32243.1 or ABE33544.1) or ABE34628.1 | -
D Fructose 6 phosphate D glyceraldehyde 3 phosphate glycolaldehyde transferase | D-fructose-6-phosphate + Glyceraldehyde3-phosphate ⇌ D-Xylulose5-phosphate + D-Erythrose4-phosphate | cytosol_0 | 2.2.1.1 | (ABE33543.1 or ABE32368.1 or ABE34653.1) or ABE33294.1 | -
Sedoheptulose 1,7-bisphosphate 1-phosphohydrolase | H2O + Sedoheptulose 1,7-bisphosphate → Phosphate + Sedoheptulose7-phosphate | cytosol_0 | 3.1.3.11, 3.1.3.37 | ABE28985.1 | -
D fructose 6 phosphate D erythrose 4 phosphate lyase adding phosphate acetyl phosphate forming | Phosphate + D-fructose-6-phosphate → H2O + Acetylphosphate + D-Erythrose4-phosphate | cytosol_0 | 4.1.2.22 | ABE34617.1 | -

Genes: ABE33542.1, ABE32243.1, ABE33544.1, ABE34628.1, ABE28985.1, ABE33538.1, ABE33539.1, ABE34617.1, ABE33543.1, ABE32368.1, ABE34653.1, ABE33294.1

Subsystem: Carbon fixation in photosynthetic organisms